One subsystem of 2702.151 (emmamglass/Gardnerella_Pangenome), a genome-scale metabolic model of Gardnerella vaginalis: 4 reactions and 3 genes.
The model file names no subsystems; reactions are grouped by the subsystem or pathway that their identifiers have in BiGG, VMH, KEGG or MetaCyc, so a group may be only a fragment of its pathway.
The model names genes by KEGG entries, such as lbw:C3V36_08805. These are probably homologs, not this organism's own genes.

reaction | equation | compartment | EC | gene rule | PMID
5-amino-6-(5-phosphoribitylamino)uracil phosphatase | 5-Amino-6--5-phosphoribitylaminouracil + H2O -> Phosphate + 4--1-D-Ribitylamino-5-aminouracil | cytosol | 3.1.3.-, 3.1.3.104 | lbw:C3V36_08805 | -
ATP:riboflavin 5'-phosphotransferase | Riboflavin + ATP <-> FMN + ADP | cytosol | 2.7.1.26 | sbr:SY1_23010 or gva:HMPREF0424_0288 | -
ATP:FMN adenylyltransferase | ATP + FMN -> FAD + PPi | cytosol | 2.7.7.2 | sbr:SY1_23010 or gva:HMPREF0424_0288 | -
Fad Pyrophosphatase | H2O + FAD -> AMP + FMN + 2 H+ | cytosol | 3.6.1.18, 3.6.1.9 | - | -

Subsystem: Riboflavin metabolism